Exchange and demand reactions in Latilactobacillus curvatus
Subsystem of Lactobacillus curvatus strain RI-198 (Tjmoutinho/Lactobacillus), a genome-scale metabolic model of Latilactobacillus curvatus. It holds 92 reactions.

Boundary reactions, extracellular, both ways: L-methionine R-oxide; Pb; L-alanylglycine; ala-L-Thr-L; ala-L-glu-L; Salicin; Cd2+; GLUM; D-Fructose; H2O; Cu2+; D-Mannitol; Cys-Gly; H+; GLCN; L-Arginine; Ornithine; Maltose; Glycerol; Gly-Met; Phosphate; L-Methionine; Choline sulfate; Zn2+; Choline; ala-L-asp-L; Sucrose; Dulcose; Gly-Phe; D-Methionine; L-Aspartate; N-Acetyl-D-glucosamine; Butyro-betaine; Gly-Cys; Ursin; XAN; Gly-Gln; Allantoin; Riboflavin; Sorbitol; Cytosine; Mg; D-Mannose; Thiamin; Thyminose; L-Lysine; BET; Gly-Tyr; fe3; Na+; Mn2+; Co2+; ARSENOBETAINE; L-Methionine S-oxide; Hg2+; Ala-Leu; gly-asp-L; D-Glucose; TRHL; L-Glutamate; D-Ribose; HYXN; crotonobetaine; gly-pro-L; Gly-Leu; BIOT; O2; gly-glu-L; Ala-Gln; Uracil; met-L-ala-L; gly-asn-L; K+; Ala-His; CELB; CO2; NADP; Cl-; Folate; Spermidine; CoA; meso-2,6-Diaminopimelate; Heme; L-Tryptophan; L-Valine; Ca2+; Putrescine; L-Isoleucine; Menaquinone 7; Sulfate; ocdca.
Boundary reactions, cytosol, both ways: Biomass.